Model Exported from COBRA Toolbox (duartetorreserick/Genome-scale_metabolic_reconstruction): NADH repair
Organism: an organism or community that the file does not name
4 reactions and 2 genes.
The model file names no subsystems; reactions are grouped by the subsystem or pathway that their identifiers have in BiGG, VMH, KEGG or MetaCyc, so a group may be only a fragment of its pathway.

reaction | equation | compartment | EC | gene rule | PMID
RXN-12753 | H2O + NADH -> (S)-NADHX | cytosol | - | - | -
_4.2.1.93-RXN: 4.2.1.93-RXN | ATP + (S)-NADHX -> H+ + ADP + phosphate + NADH | cytosol | 4.2.1.93 | G_PHVUL.003G091700 | -
RXN-12754 | H2O + NADH -> (R)-NADHX | cytosol | - | - | -
RXN-12752: (6R)-6beta-hydroxy-1,4,5,6-tetrahydronicotinamide-adenine-dinucleotide 6-epimerase | (R)-NADHX -> (S)-NADHX | cytosol | 5.1.99.6 | G_PHVUL.009G037700 | -